Arginine and proline metabolism in Mycolicibacterium wolinskyi
Subsystem of 59750.5 (emmamglass/ProbioticsAndWomensHealth), a genome-scale metabolic model of Mycolicibacterium wolinskyi. It holds 41 reactions and 104 genes.
The model file names no subsystems; reactions are grouped by the subsystem or pathway that their identifiers have in BiGG, VMH, KEGG or MetaCyc, so a group may be only a fragment of its pathway.
Identifiers like mgo:AFA91_08110 are KEGG genes, often of other species, which seem to stand in for this genome's matching genes.

1. ARGDC, EC 4.1.1.19
   L-Arginine + H+ ⇌ CO2 + Agmatine  (cytosol)
   Genes: mgo:AFA91_08110 or mdx:BTO20_34690

2. Agmatinase, EC 3.5.3.11
   Agmatine + H2O → Urea + Putrescine  (cytosol)
   Genes: mdx:BTO20_32620 or myn:MyAD_05665 or myv:G155_18930 or msm:MSMEG_3535

3. Urea:carbon-dioxide ligase (ADP-forming), EC 6.3.4.6
   ATP + Urea + H2CO3 ⇌ ADP + Phosphate + H+ + Allophanate  (cytosol)
   Genes: myv:G155_10510

4. Urea-1-carboxylate amidohydrolase, EC 3.5.1.54
   Allophanate + H2O + 3 H+ → 2 CO2 + 2 NH3  (cytosol)
   Genes: ndp:E2C04_14660 or mvq:MYVA_0190 or sku:Sulku_0131 or myv:G155_10515 or acb:A1S_1269

5. ARGINASE-RXN, EC 3.5.3.1
   H2O + L-Arginine ⇌ Ornithine + Urea  (cytosol)
   Genes: nvn:NVIE_008020

6. L-Ornithine Ammonia-Lyase (Cyclizing; L-Proline-Forming), EC 4.3.1.12
   Ornithine → L-Proline + NH3  (cytosol)
   Genes: rlb:RLEG3_31010 or car:cauri_1343

7. Proline Racemase, EC 5.1.1.4
   L-Proline → D-Proline  (cytosol)
   Genes: apra:G3A50_21160 or hdi:HDIA_0807

8. 5-Aminopentanoate:lipoate oxidoreductase (cyclizing), EC 1.21.4.1
   (R)-Lipoic acid + 5-Aminopentanoate ⇌ Dihydrolipoate + D-Proline  (cytosol)
   Genes: msa:Mycsm_04182 or mphl:MPHLCCUG_02125 or mgo:AFA91_12720 or msg:MSMEI_0545 or mdx:BTO20_16225 or mphl:MPHLCCUG_04279 or mmc:Mmcs_4413 or rop:ROP_30280 or mdu:MDUV_00200 or msm:MSMEG_4350 or myv:G155_01565

9. 1-pyrroline-5-carboxylate reductase, EC 1.5.1.2
   NADP + L-Proline ⇌ NADPH + 2 H+ + 1-Pyrroline-5-carboxylate  (cytosol)
   Genes: acij:JS278_00711 or msm:MSMEG_0943

10. 1-pyrroline-5-carboxylate reductase, EC 1.5.1.2
   NAD + L-Proline ⇌ NADH + 2 H+ + 1-Pyrroline-5-carboxylate  (cytosol)
   Genes: acij:JS278_00711 or msm:MSMEG_0943

11. Carbamoyl-phosphate:L-ornithine carbamoyltransferase, EC 2.1.3.3
   Ornithine + Carbamoylphosphate → Citrulline + Phosphate + H+  (cytosol)
   Genes: mgo:AFA91_21105

12. L-Ornithine:2-oxo-acid aminotransferase, EC 2.6.1.13
   2-Oxoglutarate + Ornithine ⇌ L-Glutamate + L-Glutamate5-semialdehyde  (cytosol)
   Genes: msm:MSMEG_1413 or gru:GCWB2_08140

13. 2-N-acetyl-L-ornithine:2-oxoglutarate 5-aminotransferase, EC 2.6.1.11
   N-Acetylornithine + 2-Oxoglutarate ⇌ 2-Acetamido-5-oxopentanoate + L-Glutamate  (cytosol)
   Genes: rha:RHA1_ro10420 or mft:XA26_35060

14. Amino-Acid N-Acetyltransferase, EC 2.3.1.1
   Acetyl-CoA + L-Glutamate → N-Acetyl-L-glutamate + CoA + H+  (cytosol)
   Genes: micg:GJV80_12250 or bts:Btus_1072 or myv:G155_04505 or aex:Astex_3822 or myv:G155_12695 or myv:G155_17185 or rpi:Rpic_3824 or pei:H9L10_09640 or phr:C6569_20970

15. 2-N-acetyl-L-ornithine:L-glutamate N-acetyltransferase, EC 2.3.1.35
   L-Glutamate + N-Acetylornithine ⇌ Ornithine + N-Acetyl-L-glutamate  (cytosol)
   Genes: myv:G155_17185

16. ACETYLGLUTKIN-RXN, EC 2.7.2.8
   ATP + N-Acetyl-L-glutamate ⇌ n-acetylglutamyl-phosphate + ADP  (cytosol)
   Genes: msm:MSMEG_3774

17. N-Acetyl-G-Glutamyl-Phosphate Reductase, Irreversible, Mitochondrial, EC 1.2.1.38
   NADPH + H+ + n-acetylglutamyl-phosphate ⇌ NADP + Phosphate + 2-Acetamido-5-oxopentanoate  (cytosol)
   Genes: mdx:BTO20_14530

18. L-Glutamate 5-semialdehyde:NAD+ oxidoreductase, EC 1.2.1.88, 1.5.1.12
   H2O + NAD + L-Glutamate5-semialdehyde ⇌ NADH + L-Glutamate + 2 H+  (cytosol)
   Genes: msm:MSMEG_5119 or gms:SOIL9_57740

19. putrescine:2-oxoglutarate aminotransferase, EC 2.6.1.29, 2.6.1.82
   2-Oxoglutarate + Putrescine ⇌ L-Glutamate + 4-Aminobutanal  (cytosol)
   Genes: merd:EB233_22470

20. L-erythro-4-Hydroxyglutamate:2-oxoglutarate aminotransferase, EC 2.6.1.1, 2.6.1.23
   (2S,4R)-2-amino-4-hydroxypentanedioate + 2-Oxoglutarate ⇌ (2R)-2-hydroxy-4-oxopentanedioate + L-Glutamate  (cytosol)
   Genes: tmr:Tmar_0353

21. ATP-L-glutamate 5-phosphotransferase, EC 2.7.2.11
   ATP + L-Glutamate ⇌ ADP + L-Glutamyl 5-phosphate  (cytosol)
   Genes: mgo:AFA91_17435

22. Glutamate-5-Semialdehyde Dehydrogenase, Glyoxysome, EC 1.2.1.41
   NADPH + L-Glutamyl 5-phosphate + H+ → NADP + L-Glutamate5-semialdehyde + Phosphate  (cytosol)
   Genes: mft:XA26_39870

23. 4-Aminobutyraldehyde:NAD+ oxidoreductase, EC 1.2.1.3
   4-Aminobutanal + H2O + NADP ⇌ GABA + NADPH + 2 H+  (cytosol)
   Genes: mft:XA26_41770 or myv:G155_20525 or mft:XA26_28610 or mauu:NCTC10437_02728 or mft:XA26_02710 or msb:LJ00_08790 or myv:G155_12000 or bxe:Bxe_B1418 or myo:OEM_34260 or amd:AMED_7134 or myv:G155_10815 or cnc:CNE_BB1p05400 or myv:G155_01350 or mdx:BTO20_30810 or rhod:AOT96_30700 or bxe:Bxe_A0172

24. 1-pyrroline dehydrogenase, EC 1.2.1.-, 1.2.1.19, 1.2.1.3
   H2O + NAD + 4-Aminobutanal ⇌ NADH + 2 H+ + GABA  (cytosol)
   Genes: mft:XA26_41770 or myv:G155_20525 or mft:XA26_28610 or mauu:NCTC10437_02728 or mft:XA26_02710 or msb:LJ00_08790 or myv:G155_12000 or bxe:Bxe_B1418 or myo:OEM_34260 or amd:AMED_7134 or myv:G155_10815 or cnc:CNE_BB1p05400 or myv:G155_01350 or mdx:BTO20_30810 or rhod:AOT96_30700 or bxe:Bxe_A0172

25. putrescine:pyruvate aminotransferase, EC 2.6.1.-, 2.6.1.113, 2.6.1.29
   Pyruvate + Putrescine ⇌ L-Alanine + 4-Aminobutanal  (cytosol)
   Genes: rca:Rcas_1032 or pbut:DTO10_14470

26. AGMATINE-DEIMINASE-RXN, EC 3.5.3.12
   H2O + Agmatine → NH3 + N-Carbamoylputrescine  (cytosol)
   Genes: myv:G155_01755

27. N-Carbamoylputrescine amidohydrolase, EC 3.5.1.53
   N-Carbamoylputrescine + H2O + 2 H+ → CO2 + NH3 + Putrescine  (cytosol)
   Genes: mrd:Mrad2831_4421 or mdx:BTO20_19120 or rmg:Rhom172_1568 or mft:XA26_03770

28. 4-Guanidinobutanamide amidohydrolase, EC 3.5.1.4
   4-Guanidinobutanamide + H2O → 4-Guanidinobutanoate + NH3  (cytosol)
   Genes: mft:XA26_15090 or fbt:D770_25305 or mvq:MYVA_0904 or msm:MSMEG_3505 or mtem:GCE86_24145 or mdx:BTO20_26885 or mdx:BTO20_36110 or mvq:MYVA_1393 or mgo:AFA91_17990 or lagg:B0E33_10030 or myv:G155_11930

29. Creatinine amidohydrolase, EC 3.5.2.10
   Creatinine + H2O ⇌ Creatine  (cytosol)
   Genes: mdx:BTO20_33520 or myv:G155_07145

30. 1-Pyrroline-4-hydroxy-2-carboxylate aminohydrolase (decyclizing), EC 3.5.4.22
   NH3 + 2,5-Dioxopentanoate → 1-Pyrroline-4-hydroxy-2-carboxylate + H2O + H+  (cytosol)
   Genes: beo:BEH_14560

31. rxn05124, EC 1.4.3.-, 1.4.3.M3
   gamma-L-Glutamylputrescine + H2O + O2 → gamma-glutamyl-gamma-butyraldehyde + NH3 + H2O2  (cytosol)
   Genes: reu:Reut_C6399 or btt:HD73_0482 or hdh:G5B40_04275 or cox:E0W60_01390

32. rxn05126, EC 1.2.1.-
   gamma-glutamyl-gamma-butyraldehyde + H2O + NAD ⇌ gamma-Glutamyl-GABA + NADH + 2 H+  (cytosol)
   Genes: dlu:A6035_00625 or mgo:AFA91_30555

33. gamma-glutamyl-gamma aminobutyric acid dehydrogenase, EC 1.2.1.-
   H2O + NADP + gamma-glutamyl-gamma-butyraldehyde ⇌ NADPH + 2 H+ + gamma-Glutamyl-GABA  (cytosol)
   Genes: dlu:A6035_00625 or mgo:AFA91_30555

34. N-Acetylputrescine:oxygen, EC 1.4.3.4
   N-Acetylputrescine + H2O + O2 → NH3 + H2O2 + N4-Acetylaminobutanal  (cytosol)
   Genes: mgo:AFA91_28880

35. N4-Acetylaminobutanal:NAD+ oxidoreductase, EC 1.2.1.3
   N4-Acetylaminobutanal + H2O + NAD ⇌ 4-Acetamidobutanoate + NADH + 2 H+  (cytosol)
   Genes: mft:XA26_41770 or myv:G155_20525 or mft:XA26_28610 or mauu:NCTC10437_02728 or mft:XA26_02710 or msb:LJ00_08790 or myv:G155_12000 or bxe:Bxe_B1418 or myo:OEM_34260 or amd:AMED_7134 or myv:G155_10815 or cnc:CNE_BB1p05400 or myv:G155_01350 or mdx:BTO20_30810 or rhod:AOT96_30700 or bxe:Bxe_A0172

36. Creatinine iminohydrolase, EC 3.5.4.1, 3.5.4.21
   H2O + H+ + Creatinine ⇌ N-Methylhydantoin + NH3  (cytosol)
   Genes: mne:D174_19535 or sfa:Sfla_2548 or nsl:BOX37_10715 or nsl:BOX37_08015

37. N-Methylimidazolidine-2,4-dione amidohydrolase (ATP-hydrolysing), EC 3.5.2.14
   N-Methylhydantoin + 2 H2O + ATP → N-Carbamoylsarcosine + ADP + Phosphate + 2 H+  (cytosol)
   Genes: metm:MSMTP_1503 or bsol:FSW04_25285

38. L-erythro-4-Hydroxyglutamate:NAD+ oxidoreductase, EC 1.5.1.12, 1.5.99.8
   4-Hydroxy-L-glutamate + NADH + 2 H+ ⇌ L-4-Hydroxyglutamatesemialdehyde + H2O + NAD  (cytosol)
   Genes: msm:MSMEG_5119 or gms:SOIL9_57740

39. ARGININE-DEIMINASE-RXN, EC 3.5.3.6
   H2O + L-Arginine → NH3 + Citrulline  (cytosol)
   Genes: mdx:BTO20_07495 or mgo:AFA91_31875

40. HPROa, EC 1.5.1.2
   trans-4-Hydroxy-L-proline + NAD ⇌ 3-Hydroxy-L-1-pyrroline-5-carboxylate + NADH + 2 H+  (cytosol)
   Genes: acij:JS278_00711 or msm:MSMEG_0943

41. L-hydroxyproline dehydrogenase (NADP), EC 1.5.1.2
   NADP + trans-4-Hydroxy-L-proline ⇌ NADPH + 2 H+ + 3-Hydroxy-L-1-pyrroline-5-carboxylate  (cytosol)
   Genes: acij:JS278_00711 or msm:MSMEG_0943